Cardiolipin Biosynthesis CL(18:4(6Z,9Z,12Z,15Z)/16:1(9Z)/14:0/18:1(9Z)) (SMP0297336)

Organism: Mus musculus
Category: Metabolite Pathway / Metabolic

Summary:
Cardiolipin (CL) is an important component of the inner mitochondrial membrane where it constitutes about 20% of the total lipid composition. It is essential for the optimal function of numerous enzymes that are involved in mitochondrial energy metabolism (Wikipedia). Cardiolipin biosynthesis occurs mainly in the mitochondria, but there also exists an alternative synthesis route for CDP-diacylglycerol that takes place in the endoplasmic reticulum. This second route may supplement this pathway. All membrane-localized enzymes are coloured dark green in the image. First, dihydroxyacetone phosphate (or glycerone phosphate) from glycolysis is used by the cytosolic enzyme glycerol-3-phosphate dehydrogenase [NAD(+)] to synthesize sn-glycerol 3-phosphate. Second, the mitochondrial outer membrane enzyme glycerol-3-phosphate acyltransferase esterifies an acyl-group to the sn-1 position of sn-glycerol 3-phosphate to form 1-acyl-sn-glycerol 3-phosphate (lysophosphatidic acid or LPA). Third, the enzyme 1-acyl-sn-glycerol-3-phosphate acyltransferase converts LPA into phosphatidic acid (PA or 1,2-diacyl-sn-glycerol 3-phosphate) by esterifying an acyl-group to the sn-2 position of the glycerol backbone. PA is then transferred to the inner mitochondrial membrane to continue cardiolipin synthesis. Fourth, magnesium-dependent phosphatidate cytidylyltransferase catalyzes the conversion of PA into CDP-diacylglycerol. Fifth, CDP-diacylglycerol--glycerol-3-phosphate 3-phosphatidyltransferase synthesizes phosphatidylglycerophosphate (PGP). Sixth, phosphatidylglycerophosphatase and protein-tyrosine phosphatase dephosphorylates PGP to form phosphatidylglycerol (PG). Last, cardiolipin synthase catalyzes the synthesis of cardiolipin by transferring a phosphatidyl group from a second CDP-diacylglycerol to PG. It requires a divalent metal cation cofactor.

Proteins:
Glycerol-3-phosphate dehydrogenase [NAD(+)], cytoplasmic (Gpd1, P13707); Glycerol-3-phosphate dehydrogenase [NAD(+)], cytoplasmic (Gpd1, Q5DTS5); 1-Acyl-sn-glycerol-3-phosphate acyltransferase epsilon (Agpat5, Q9D1E8); 1-acyl-sn-glycerol-3-phosphate acyltransferase epsilon (Agpat5, Q8CGN6); Phosphatidate cytidylyltransferase 2 (Cds2, Q99L43); Phosphatidate cytidylyltransferase 2 (Cds2, Q6NSU1); CDP-diacylglycerol--glycerol-3-phosphate 3-phosphatidyltransferase, mitochondrial (Pgs1, Q8BHF7); CDP-diacylglycerol--glycerol-3-phosphate 3-phosphatidyltransferase, mitochondrial (Pgs1, Q8R4R7); Phosphatidylglycerophosphatase and protein-tyrosine phosphatase 1 (Ptpmt1, Q66GT5); Phosphatidylglycerophosphatase and protein-tyrosine phosphatase 1 (Ptpmt1, Q9D622); Glycerol-3-phosphate acyltransferase; Cardiolipin synthase

Genes in the diagram:
Gpam, Crls1

Metabolites:
CDP-DG(14:0/18:1(9Z)); Coenzyme A; Cytidine monophosphate; Cytidine triphosphate; Dihydroxyacetone phosphate; Glycerol 3-phosphate; Hydrogen Ion; LysoPA(18:4(6Z,9Z,12Z,15Z)/0:0); NAD; NADH; PA(18:4(6Z,9Z,12Z,15Z)/16:1(9Z)); Palmitoleyl-CoA; PG(16:0/16:0); Phosphate; Pyrophosphate; Stearidonoyl-CoA; Water

Reactions among these elements:
1. Dihydroxyacetone phosphate + NADH => Glycerol 3-phosphate + NAD; catalysed by Glycerol-3-phosphate dehydrogenase [NAD(+)], cytoplasmic (Gpd1)
2. Stearidonoyl-CoA + Glycerol 3-phosphate => Coenzyme A + LysoPA(18:4(6Z,9Z,12Z,15Z)/0:0); catalysed by Glycerol-3-phosphate acyltransferase (Gpam)

References:
PMID 3027100, PMID 3755721, PMID 3015943, PMID 1721057, PMID 16682971, PMID 16141072